A KEGG organism pathway
Organism: Xanthomonas oryzae pv. oryzae PXO86 (Prokaryotes > Bacteria > other Gammaproteobacteria > Xanthomonas)
Derived from the reference map by orthology, which does not show that the pathway is active here.

Interactions and regulation (reference wiring, genes placed by orthology):
AZ54_18625 [qseC] activates AZ54_18630 [qseB] and AZ54_04695 [kdpE] by phosphorylation.
AZ54_09685 [ACSL]/AZ54_18650 [ACSL] is linked to AZ54_09675 [rpfC] via cis-11-Methyl-2-dodecenoic acid.
AZ54_09675 [rpfC] activates AZ54_09665 [rpfG] by phosphorylation.
AZ54_09680 [rpfF] is linked to AZ54_09675 [rpfC] via cis-11-Methyl-2-dodecenoic acid.
AZ54_21780 [crp] induces expression of AZ54_16910 [zur].

Genes:
AZ54_09260: RNA chaperone Hfq [K03666]
AZ54_03560: anthranilate synthase subunit I [K01657; EC 4.1.3.27]
AZ54_21810: anthranilate synthase subunit II [K01658; EC 4.1.3.27]
AZ54_02545: phospho-2-dehydro-3-deoxyheptonate aldolase [K01626; EC 2.5.1.54]
AZ54_18625: histidine kinase [K07645; EC 2.7.13.3]
AZ54_18630: transcriptional regulator [K07666]
AZ54_04695: Fis family transcriptional regulator [K07667]
AZ54_18140: LuxR family transcriptional regulator [K07782]
AZ54_12390: pectate lyase [K01728; EC 4.2.2.2]
AZ54_09680: enoyl-CoA hydratase [K13816]
AZ54_09685: long-chain fatty acid--CoA ligase [K01897; EC 6.2.1.3]
AZ54_18650: long-chain acyl-CoA synthetase [K01897; EC 6.2.1.3]
AZ54_09675: ATPase [K10715; EC 2.7.13.3]
AZ54_09665: divalent ion tolerance protein CutA [K13815]
AZ54_21780: transcriptional regulator [K10914]
AZ54_16910: Fur family transcriptional regulator [K09823]
AZ54_22015: GTP cyclohydrolase [K01497; EC 3.5.4.25]
ribD (AZ54_04610): diaminohydroxyphosphoribosylaminopyrimidine deaminase [K11752; EC 3.5.4.26, 1.1.1.193]
AZ54_16605: outer membrane channel protein [K18139]
AZ54_24450: insertase [K03217]
AZ54_05580: peptidase S8 [K14645; EC 3.4.21.-]
AZ54_05585: peptidase S8 [K14645; EC 3.4.21.-]
AZ54_21385: protease [K14645; EC 3.4.21.-]
AZ54_05730: preprotein translocase subunit SecE [K03073]
AZ54_07650: preprotein translocase subunit SecG [K03075]
secY (AZ54_05905): preprotein translocase subunit SecY [K03076]
AZ54_13585: preprotein translocase subunit YajC [K03210]
secA (AZ54_04825): preprotein translocase subunit SecA [K03070; EC 7.4.2.8]
AZ54_08200: cell division protein FtsY [K03110]
AZ54_02955: preprotein translocase subunit SecB [K03071]
AZ54_17875: signal recognition particle [K03106; EC 3.6.5.4]

Name of this pathway: Quorum sensing - Xanthomonas oryzae pv. oryzae PXO86
KEGG pathway xoy02024
Class: Cellular Processes > Cellular community - prokaryotes
